BH (cumbof/muODE): L-valine biosynthesis
Organism: an organism or community that the file does not name
21 reactions and 8 genes.

1. L-Leucine:2-oxoglutarate aminotransferase, EC 2.6.1.42
   2-Oxoglutarate + L-Leucine <-> L-Glutamate + 4MOP  (cytosol)
   Genes: CP136423_1_1708 or CP136423_1_508

2. L-Valine:2-oxoglutarate aminotransferase, EC 2.6.1.42
   2-Oxoglutarate + L-Valine <-> L-Glutamate + 3-Methyl-2-oxobutanoate  (cytosol)
   Genes: CP136423_1_1708 or CP136423_1_508

3. L-Isoleucine:2-oxoglutarate aminotransferase, EC 2.6.1.42
   2-Oxoglutarate + L-Isoleucine <-> L-Glutamate + 3MOP  (cytosol)
   Genes: CP136423_1_1708 or CP136423_1_508

4. (R)-2,3-Dihydroxy-3-methylbutanoate:NADP+ oxidoreductase (isomerizing), EC 1.1.1.86
   NADP + (2R)-2,3-dihydroxy-3-methylbutanoate <-> H+ + NADPH + (2S)-2-hydroxy-2-methyl-3-oxobutanoate  (cytosol)
   Genes: CP136423_1_2139

5. (S)-2-Acetolactate pyruvate-lyase (carboxylating), EC 2.2.1.6
   TPP + (2S)-2-hydroxy-2-methyl-3-oxobutanoate <-> Pyruvate + 2-Hydroxyethyl-ThPP  (cytosol)
   Genes: CP136423_1_1838

6. pyruvate:pyruvate acetaldehydetransferase (decarboxylating), EC 2.2.1.6
   H+ + 2 Pyruvate -> CO2 + ALCTT  (cytosol)
   Genes: CP136423_1_1838

7. 2-Acetolactate pyruvate-lyase (carboxylating), EC 2.2.1.6
   ALCTT + TPP <-> Pyruvate + 2-Hydroxyethyl-ThPP  (cytosol)
   Genes: CP136423_1_1838

8. pyruvate:thiamin diphosphate acetaldehydetransferase (decarboxylating), EC 2.2.1.6
   H+ + Pyruvate + TPP -> CO2 + 2-Hydroxyethyl-ThPP  (cytosol)
   Genes: CP136423_1_1838 and CP136423_1_686 and CP136423_1_687

9. (S)-2-Aceto-2-hydroxybutanoate pyruvate-lyase (carboxylating), EC 2.2.1.6
   2-Hydroxyethyl-ThPP + 2-Oxobutyrate <-> TPP + 2-Aceto-2-hydroxybutanoate  (cytosol)
   Genes: CP136423_1_1838

10. (S)-2-Aceto-2-hydroxybutanoate:NADP+ oxidoreductase (isomerizing), EC 1.1.1.86
   2-Aceto-2-hydroxybutanoate <-> (R)-3-Hydroxy-3-methyl-2-oxopentanoate  (cytosol)
   Genes: CP136423_1_2139

11. (R)-2,3-Dihydroxy-3-methylpentanoate:NADP+ oxidoreductase (isomerizing), EC 1.1.1.86
   NADP + 2,3-Dihydroxy-3-methylvalerate <-> H+ + NADPH + (R)-3-Hydroxy-3-methyl-2-oxopentanoate  (cytosol)
   Genes: CP136423_1_2139

12. ketol-acid reductoisomerase (2-Acetolactate), EC 1.1.1.86
   H+ + NADPH + 2-Aceto-2-hydroxybutanoate <-> NADP + 2,3-Dihydroxy-3-methylvalerate  (cytosol)
   Genes: CP136423_1_2139

13. (R)-2,3-Dihydroxy-3-methylpentanoate hydro-lyase, EC 4.2.1.9
   2,3-Dihydroxy-3-methylvalerate -> H2O + 3MOP  (cytosol)
   Genes: CP136423_1_1839 or CP136423_1_775

14. dihydroxy-acid dehydratase (2,3-dihydroxy-3-methylpentanoate), EC 4.2.1.9
   2,3-Dihydroxy-3-methylvalerate -> H2O + (R)-2-Oxo-3-methylpentanoate  (cytosol)
   Genes: CP136423_1_1839 or CP136423_1_775

15. pyruvate:2-oxobutanoate acetaldehydetransferase (decarboxylating), EC 2.2.1.6
   H+ + Pyruvate + 2-Oxobutyrate -> CO2 + 2-Aceto-2-hydroxybutanoate  (cytosol)
   Genes: CP136423_1_1838

16. pyruvate:pyruvate acetaldehydetransferase (decarboxylating), EC 2.2.1.6
   H+ + 2 Pyruvate -> CO2 + (2S)-2-hydroxy-2-methyl-3-oxobutanoate  (cytosol)
   Genes: CP136423_1_1838

17. (S)-2-Acetolactate methylmutase, EC 1.1.1.86
   (2S)-2-hydroxy-2-methyl-3-oxobutanoate <-> 2-Oxo-3-hydroxyisovalerate  (cytosol)
   Genes: CP136423_1_2139

18. (R)-2,3-Dihydroxy-3-methylbutanoate:NADP+ oxidoreductase (isomerizing), EC 1.1.1.86
   NADP + 2,3-Dihydroxy-isovalerate <-> H+ + NADPH + 2-Oxo-3-hydroxyisovalerate  (cytosol)
   Genes: CP136423_1_2139

19. 2,3-Dihydroxy-3-methylbutanoate:NADP+ oxidoreductase (isomerizing), EC 1.1.1.86
   H+ + ALCTT + NADPH -> NADP + 2,3-Dihydroxy-isovalerate  (cytosol)
   Genes: CP136423_1_2139

20. 2,3-Dihydroxy-3-methylbutanoate hydro-lyase, EC 4.2.1.9
   2,3-Dihydroxy-isovalerate -> H2O + 3-Methyl-2-oxobutanoate  (cytosol)
   Genes: CP136423_1_1839 or CP136423_1_775

21. (R)-2,3-Dihydroxy-3-methylbutanoate hydro-lyase, EC 4.2.1.9
   (2R)-2,3-dihydroxy-3-methylbutanoate -> H2O + 3-Methyl-2-oxobutanoate  (cytosol)
   Genes: CP136423_1_1839 or CP136423_1_775

Genes: CP136423_1_1838, CP136423_1_686, CP136423_1_687, CP136423_1_1708, CP136423_1_508, CP136423_1_1839, CP136423_1_775, CP136423_1_2139